NAD Metabolism in Lactobacillus oligofermentans DSM 15707 LMG 22743
Subsystem of EMBL GEMs Lactobacillus oligofermentans DSM 15707 LMG 22743, a genome-scale metabolic model of Lactobacillus oligofermentans DSM 15707 LMG 22743. It holds 4 reactions and 2 genes.
The model file names no subsystems; reactions are grouped by the subsystem or pathway that their identifiers have in BiGG, VMH, KEGG or MetaCyc, so a group may be only a fragment of its pathway.

1. Nicotinamide ribonucleotide phosphohydrolase, EC 3.1.3.5
   H2O + NMN → Phosphate + N Ribosylnicotinamide C11H15N2O5  (cytosol)
   Genes: WP_057889424.1

2. Purine nucleoside phosphorylase, EC 2.4.2.1
   Phosphate + N Ribosylnicotinamide C11H15N2O5 ⇌ H+ + Nicotinamide + Alpha-D-Ribose 1-phosphate  (cytosol)
   Genes: WP_057889058.1

3. Nicotinate D-ribonucleotide synthase (ATP), EC 2.7.1.173
   ATP + Nicotinate D-ribonucleoside → ADP + H+ + Nicotinate D-ribonucleotide  (cytosol)
   Genes: WP_057889424.1

4. 5'-nucleotidase, EC 3.1.3.5
   H2O + Nicotinate D-ribonucleotide → Phosphate + Nicotinate D-ribonucleoside  (cytosol)
   Genes: WP_057889424.1

Genes: WP_057889424.1, WP_057889058.1